Path2Models BMID000000142837: Sulfur metabolism
Organism: Chlamydia trachomatis L2b/Ams4
5 reactions and 2 genes.
The model assigns no subsystems; reactions are grouped by the KEGG pathway of their KEGG reaction, so a group may be only a fragment of its pathway. Arrows are two-way because the pipeline did not curate directions.

1. 3'-Phospho-5'-adenylyl sulfate 3'-phosphohydrolase (MNXR966_i), EC 3.1.3.7
   H2O + 3'-phosphoadenosine-5'-phosphosulfate <-> adenosine 5'-phosphosulfate + phosphate  (intracellular)
   Genes: L2BAMS4_00822
   KEGG R00508

2. ATP:adenylylsulfate 3'-phosphotransferase (MNXR513_i), EC 2.7.1.25
   H(+) + 3'-phosphoadenosine-5'-phosphosulfate + ADP <-> adenosine 5'-phosphosulfate + ATP  (intracellular)
   Genes: L2BAMS4_00822
   KEGG R00509

3. hydrogen-sulfide:NADP+ oxidoreductase (MNXR32737_i), EC 1.8.1.2, 1.8.2.2
   3 H2O + 3 NADP(+) + hydrogen sulfide <-> 3 H(+) + 3 NADPH + HSO(3)(-)  (intracellular)
   Genes: L2BAMS4_00454
   KEGG R00858

4. Hydrogen-sulfide:ferredoxin oxidoreductase (MNXR56739_i), EC 1.8.7.1
   8 H(+) + 3 reduced ferredoxin + HSO(3)(-) <-> 3 oxidized ferredoxin + 3 H2O + hydrogen sulfide  (intracellular)
   Genes: L2BAMS4_00454
   KEGG R00859

5. hydrogen-sulfide:acceptor oxidoreductase (MNXR56720_i), EC 1.8.99.1
   3 H2O + hydrogen sulfide + an oxidized electron acceptor <-> 6 H(+) + AH2 + HSO(3)(-)  (intracellular)
   Genes: L2BAMS4_00454
   KEGG R00861

Genes: L2BAMS4_00822, L2BAMS4_00454